Pathway: Carbapenem biosynthesis - Streptomyces sp. CFMR 7
KEGG pathway scz00332
Organism: Streptomyces sp. CFMR 7 (Prokaryotes > Bacteria > Actinomycetota > Streptomyces)
Projected from a reference pathway through KEGG orthologs, so not all of it need apply to this organism.
Class: Metabolism > Biosynthesis of other secondary metabolites

Reactions
  L-Glutamate => L-Glutamyl 5-phosphate. ATP + L-Glutamate <=> ADP + L-Glutamyl 5-phosphate (R00239, EC 2.7.2.11). Catalysed by glutamate 5-kinase: ABE83_25200.
  L-Glutamyl 5-phosphate => L-Glutamate 5-semialdehyde. L-Glutamate 5-semialdehyde + Orthophosphate + NADP+ <=> L-Glutamyl 5-phosphate + NADPH + H+ (R03313, EC 1.2.1.41). Catalysed by glutamate-5-semialdehyde dehydrogenase: ABE83_25210.
